One subsystem of Treponema_bryantii_NK4A124_[TrebryNK4A124_FD] (thh32/MiMiC2), a genome-scale metabolic model of Treponema bryantii NK4A124: 9 reactions and 7 genes.

1. acetyl-CoA:phosphate acetyltransferase, EC 2.3.1.8
   Phosphate + Acetyl-CoA <=> CoA + Acetylphosphate  (cytosol)
   Genes: scaffold00004_87368_88399

2. 2-phospho-D-glycerate hydro-lyase (phosphoenolpyruvate-forming), EC 4.2.1.11
   2-Phospho-D-glycerate <=> H2O + Phosphoenolpyruvate  (cytosol)
   Genes: scaffold00012_70350_69061

3. (S)-Lactate:NAD+ oxidoreductase, EC 1.1.1.27
   NAD + L-Lactate <=> H+ + NADH + Pyruvate  (cytosol)
   Genes: scaffold00003_82574_83512

4. D-Glyceraldehyde-3-phosphate:NAD+ oxidoreductase(phosphorylating), EC 1.2.1.12
   Phosphate + NAD + Glyceraldehyde3-phosphate <=> H+ + NADH + 1,3-Bisphospho-D-glycerate  (cytosol)
   Genes: scaffold00002_255047_256060

5. ATP:3-phospho-D-glycerate 1-phosphotransferase, EC 2.7.2.3
   ATP + 3-Phosphoglycerate <=> ADP + 1,3-Bisphospho-D-glycerate  (cytosol)
   Genes: scaffold00002_264645_265892

6. 2,3-bisphospho-D-glycerate 2-phosphohydrolase, EC 5.4.2.11, 3.1.3.13
   H2O + DPG => 2 H+ + Phosphate + 3-Phosphoglycerate  (cytosol)
   Genes: scaffold00012_67780_67037

7. 2-Phospho-D-glycerate 2,3-phosphomutase, EC 5.4.2.12
   2-Phospho-D-glycerate <=> 3-Phosphoglycerate  (cytosol)
   Genes: scaffold00012_67780_67037 or scaffold00017_17117_18718

8. 3-Mercaptolactate:NAD+ oxidoreductase, EC 1.1.1.27
   NAD + 3-Mercaptolactate <=> H+ + NADH + Mercaptopyruvate  (cytosol)
   Genes: scaffold00003_82574_83512

9. 3-Phospho-D-erythronate hydro-lyase, EC 4.2.1.11
   3-Phospho-D-erythronate <=> H2O + Phosphoenol-4-deoxy-3-tetrulosonate  (cytosol)
   Genes: scaffold00012_70350_69061

Subsystem: heterolactic fermentation